bsubtilis (hollowjellyfish0405/GEM-Analysis-gapseq-AlphaGEM-Zebrafish): trehalose degradation IV
Organism: an organism or community that the file does not name
7 reactions and 3 genes.

reaction | equation | compartment | EC | gene rule | PMID
alpha,alpha-Trehalose:orthophosphate beta-D-glucosyltransferase | Phosphate + TRHL → D-Glucose + beta-D-Glucose 1-phosphate | cytosol | 2.4.1.64 | sp_O06993_O06993 | -
ATP:D-glucose 6-phosphotransferase | D-Glucose + ATP → H+ + ADP + D-glucose-6-phosphate | cytosol | 2.7.1.1, 2.7.1.2 | sp_P54495_P54495 | -
beta-D-Glucose 1-phosphate 1,6-phosphomutase | beta-D-Glucose 1-phosphate ⇌ beta-D-Glucose 6-phosphate | cytosol | 5.4.2.6 | sp_O06995_O06995 | -
alpha,alpha-Trehalose:orthophosphate beta-D-glucosyltransferase | Phosphate + TRHL → beta-D-Glucose + beta-D-Glucose 1-phosphate | cytosol | 2.4.1.64 | sp_O06993_O06993 | -
ATP:beta-D-glucose 6-phosphotransferase | beta-D-Glucose + ATP → H+ + ADP + beta-D-Glucose 6-phosphate | cytosol | 2.7.1.1, 2.7.1.2 | sp_P54495_P54495 | -
alpha,alpha-Trehalose:orthophosphate beta-D-glucosyltransferase | Phosphate + TRHL → beta-D-Glucose 1-phosphate + ALPHA-D-GLUCOSE | cytosol | 2.4.1.64 | sp_O06993_O06993 | -
ATP:alpha-D-glucose 6-phosphotransferase | ATP + ALPHA-D-GLUCOSE → H+ + ADP + 6-O-phosphonato-alpha-D-glucopyranose | cytosol | 2.7.1.1, 2.7.1.2 | sp_P54495_P54495 | -